Cardiolipin Biosynthesis CL(i-13:0/i-19:0/i-21:0/i-17:0) (SMP0059459, PW060398)

Organism: Homo sapiens
Category: Metabolite Pathway / Disease

Description:
Cardiolipin (CL) is an important component of the inner mitochondrial membrane where it constitutes about 20% of the total lipid composition. It is essential for the optimal function of numerous enzymes that are involved in mitochondrial energy metabolism. (Wikipedia) Cardiolipin biosynthesis occurs mainly in the mitochondria, but there also exists an alternative synthesis route for CDP-diacylglycerol that takes place in the endoplasmic reticulum. This second route may supplement this pathway. All membrane-localized enzymes are coloured dark green in the image. First, dihydroxyacetone phosphate (or glycerone phosphate) from glycolysis is used by the cytosolic enzyme glycerol-3-phosphate dehydrogenase [NAD(+)] to synthesize sn-glycerol 3-phosphate. Second, the mitochondrial outer membrane enzyme glycerol-3-phosphate acyltransferase esterifies an acyl-group to the sn-1 position of sn-glycerol 3-phosphate to form 1-acyl-sn-glycerol 3-phosphate (lysophosphatidic acid or LPA). Third, the enzyme 1-acyl-sn-glycerol-3-phosphate acyltransferase converts LPA into phosphatidic acid (PA or 1,2-diacyl-sn-glycerol 3-phosphate) by esterifying an acyl-group to the sn-2 position of the glycerol backbone. PA is then transferred to the inner mitochondrial membrane to continue cardiolipin synthesis. Fourth, magnesium-dependent phosphatidate cytidylyltransferase catalyzes the conversion of PA into CDP-diacylglycerol. Fifth, CDP-diacylglycerol--glycerol-3-phosphate 3-phosphatidyltransferase synthesizes phosphatidylglycerophosphate (PGP). Sixth, phosphatidylglycerophosphatase and protein-tyrosine phosphatase dephosphorylates PGP to form phosphatidylglycerol (PG). Last, cardiolipin synthase catalyzes the synthesis of cardiolipin by transferring a phosphatidyl group from a second CDP-diacylglycerol to PG. It requires a divalent metal cation cofactor. Newly synthesized cardiolipins undergo remodeling, a process carried out by the enzyme tafazzin. A mutated tafazzin gene disrupts this post-synthetic remodeling and causes Barth syndrome (BTHS), an X-linked human disease (PMID: 16973164). BTHS patients seem to lack acyl specificity and consequently, many potential cardiolipin species can exist (PMID: 16226238).

Proteins:
Phosphatidate cytidylyltransferase 2 (CDS2, O95674); Cardiolipin synthase (CRLS1, Q9UJA2); CDP-diacylglycerol--glycerol-3-phosphate 3-phosphatidyltransferase, mitochondrial (PGS1, Q32NB8); Glycerol-3-phosphate acyltransferase 1, mitochondrial (GPAM, Q9HCL2); Glycerol-3-phosphate dehydrogenase [NAD(+)], cytoplasmic (GPD1, P21695); Phosphatidylglycerophosphatase and protein-tyrosine phosphatase 1 (PTPMT1, Q8WUK0); 1-acyl-sn-glycerol-3-phosphate acyltransferase epsilon (AGPAT5, Q9NUQ2)

Metabolites:
CDP-DG(i-13:0/i-19:0); CDP-DG(i-21:0/i-17:0); CL(i-13:0/i-19:0/i-21:0/i-17:0); Coenzyme A; Cytidine monophosphate; Cytidine triphosphate; Dihydroxyacetone phosphate; Glycerol 3-phosphate; Hydrogen Ion; Isononadecanoyl-CoA; Isotridecanoyl-CoA; LPA(i-13:0/0:0); NAD; NADH; PA(i-13:0/i-19:0); PG(i-13:0/i-19:0); PGP(i-13:0/i-19:0); Phosphate; Pyrophosphate; Water

Reactions:
1. NADH + Dihydroxyacetone phosphate + Hydrogen Ion => NAD + Glycerol 3-phosphate; catalysed by Glycerol-3-phosphate dehydrogenase [NAD(+)], cytoplasmic (GPD1)
2. Isotridecanoyl-CoA + Glycerol 3-phosphate => Coenzyme A + LPA(i-13:0/0:0); catalysed by Glycerol-3-phosphate acyltransferase 1, mitochondrial (GPAM)
3. LPA(i-13:0/0:0) + Isononadecanoyl-CoA => Coenzyme A + PA(i-13:0/i-19:0); catalysed by 1-acyl-sn-glycerol-3-phosphate acyltransferase epsilon (AGPAT5)
4. Cytidine triphosphate + PA(i-13:0/i-19:0) => CDP-DG(i-13:0/i-19:0) + Pyrophosphate; catalysed by Phosphatidate cytidylyltransferase 2 (CDS2); EC 2.7.7.41
5. CDP-DG(i-13:0/i-19:0) + Glycerol 3-phosphate => PGP(i-13:0/i-19:0) + Cytidine monophosphate; catalysed by CDP-diacylglycerol--glycerol-3-phosphate 3-phosphatidyltransferase, mitochondrial (PGS1); EC 2.7.8.5
6. PGP(i-13:0/i-19:0) + Water => PG(i-13:0/i-19:0) + Phosphate; catalysed by Phosphatidylglycerophosphatase and protein-tyrosine phosphatase 1 (PTPMT1)
7. PG(i-13:0/i-19:0) + CDP-DG(i-21:0/i-17:0) => Cytidine monophosphate + CL(i-13:0/i-19:0/i-21:0/i-17:0); catalysed by Cardiolipin synthase (CRLS1)

Linked pathways:
Glycolysis via Dihydroxyacetone phosphate

References:
PMID 16678169, PMID 21173190, PMID 22409430, PMID 18238778, PMID 16460752, PMID 24549054, PMID 7772607, PMID 14702039, PMID 17974005